mbry_add_from_modelseed (xinlia/BuildGEM): Reactions with no subsystem
Organism: Methylocystis bryophila
14 reactions.

- Acyl-[acyl-carrier protein] + NAD <=> trans-2,3-Dehydroacyl-[acyl-carrier protein] + NADH + H+ in the cytosol. acyl-[acyl-carrier-protein]:NAD+ oxidoreductase (EC 1.3.1.9), no gene assigned.
- NADP + Acyl-[acyl-carrier protein] <=> NADPH + H+ + trans-2,3-Dehydroacyl-[acyl-carrier protein] in the cytosol. Acyl-[acyl-carrier protein]:NADP+ oxidoreductase (A-specific) (EC 1.3.1.10, 1.3.1.104, 1.3.1.39), no gene assigned.
- Malonyl-acyl-carrierprotein- + Acyl-[acyl-carrier protein] => CO2 + ACP + 3-Oxoacyl-[acyl-carrier protein] in the cytosol. Acyl-[acyl-carrier-protein]:malonyl-[acyl-carrier-protein] C-acyltransferase (decarboxylating) (EC 2.3.1.41), no gene assigned.
- 0.00280616 2-Demethylmenaquinone 8 + 0.00280616 K+ + 0.00280616 Menaquinone 8 + 0.0250106 Peptidoglycan polymer (n subunits) + 0.00280616 Mg + RNA transcription + 0.0311453 Stearoylcardiolipin (B. subtilis) + 0.00280616 Zn2+ + DNA replication + Protein biosynthesis + 0.0311453 phosphatidylethanolamine dioctadecanoyl + 0.0311453 Phosphatidylglycerol dioctadecanoyl + 0.00280616 Cu2+ + 0.00280616 Spermidine + 0.0250106 core oligosaccharide lipid A + 0.00280616 Ca2+ + 0.00280616 Ubiquinone-8 + 0.00280616 Mn2+ + 0.285438 L-Lysine + 0.00280616 FMN + 0.179456 L-Serine + 40.1102 ATP + 0.00280616 BIOT + 0.427934 L-Alanine + 0.00280616 GSH + 0.00280616 fe3 + 0.00280616 5-Methyltetrahydrofolate + 0.0472019 L-Tryptophan + 0.00280616 Sulfate + 0.211073 L-Threonine + 0.0250106 Bactoprenyl diphosphate + 0.0908319 UTP + 0.00280616 Fe2+ + 0.00280616 Riboflavin + 0.00280616 S-Adenosyl-L-methionine + 0.184355 L-Proline + 0.135407 GTP + 0.375389 L-Leucine + 0.00280616 10-Formyltetrahydrofolate + 0.00280616 CoA + 0.0761465 L-Cysteine + 0.00280616 ACP + 0.0202474 dCTP + 0.352233 L-Valine + 0.00280616 Putrescine + 0.00280616 UDP-N-acetylglucosamine + 0.200831 L-Asparagine + 0.00280616 Calomide + 0.219088 L-Glutamine + 0.154519 L-Phenylalanine + 0.219088 L-Glutamate + 0.246697 L-Arginine + 0.120677 L-Tyrosine + 35.5403 H2O + 0.00280616 NADP + 0.0202474 dGTP + 0.50987 Glycine + 0.00280616 Heme + 0.00280616 Pyridoxal phosphate + 0.127801 L-Methionine + 0.00280616 Tetrahydrofolate + 0.0117896 TTP + 0.200831 L-Aspartate + 0.00280616 NAD + 0.0792636 L-Histidine + 0.00280616 Siroheme + 0.241799 L-Isoleucine + 0.00280616 TPP + 0.00280616 Cl- + 0.0117896 dATP + 0.0841036 CTP + 0.00280616 FAD + 0.00280616 Co2+ => Biomass + 0.0250106 Peptidoglycan polymer (n-1 subunits) + 40 H+ + 40 ADP + 39.9972 Phosphate + 0.00280616 apo-ACP + 0.00280616 Dimethylbenzimidazole + 0.484592 PPi + 0.00280616 Cobinamide in the cytosol. GramNegativeBiomass auto biomass, no gene assigned.
- Long-chain carboxylate + ATP + CoA => Acyl-CoA + PPi + AMP in the cytosol. Long-chain carboxylate:CoA ligase (AMP-forming) (EC 6.2.1.3), no gene assigned.
- NAD + CoA + 3-Oxo-2-methylpropanoate => NADH + CO2 + Propionyl-CoA in the cytosol. 2-Methyl-3-oxopropanoate:NAD+ oxidoreductase (CoA-propanoylating) (EC 1.2.1.27), no gene assigned.
- ATP + D-Fructose => ADP + H+ + D-fructose-6-phosphate in the cytosol. ATP:D-fructose 6-phosphotransferase (EC 2.7.1.1, 2.7.1.4), no gene assigned.
- D-glucose-6-phosphate <=> D-fructose-6-phosphate in the cytosol. D-glucose-6-phosphate aldose-ketose-isomerase (EC 5.3.1.9), no gene assigned.
- ATP + N-Acetyl-D-glucosamine => ADP + H+ + N-Acetyl-D-glucosamine1-phosphate in the cytosol. ATP:N-acetyl-D-glucosamine 1-phosphotransferase (EC 2.7.1.162), no gene assigned.
- UDP-N-acetyl-D-mannosamine + Undecaprenyl diphospho N-acetyl-glucosamine => (GlcNAc)1(ManNAc)1(PP-Und)1 + UDP in the cytosol. UDP-N-acetyl-D-mannosamine:N-acetyl-beta-D-glucosaminyldiphosphoundecaprenol beta-1,4-N-acetylmannosaminyltransferase, no gene assigned.
- Acetylhistone + H2O + NAD => Histone-L-lysine + 2''-O-acetyl-ADP-ribose + Nicotinamide in the cytosol. nan, no gene assigned.
- O2 + L-Phenylalanine + Tetrahydrobiopterin => L-Tyrosine + 4a-Hydroxytetrahydrobiopterin in the cytosol. L-phenylalanine,tetrahydrobiopterin:oxygen oxidoreductase(4-hydroxylating) (EC 1.14.16.1), no gene assigned.
- 4a-Hydroxytetrahydrobiopterin => H2O + Dihydrobiopterin in the cytosol. 4a-hydroxytetrahydrobiopterin hydro-lyase (EC 4.2.1.96), no gene assigned.
- H2O + NAD + Acetylhistone => Protein lysine + Nicotinamide + 2''-O-acetyl-ADP-ribose in the cytosol. nan, no gene assigned.